A KEGG organism pathway
Organism: Frondihabitans sucicola (Prokaryotes > Bacteria > Actinomycetota > Frondihabitans) (part 1 of 2)
Projected from a reference pathway through KEGG orthologs, so not all of it need apply to this organism.

Reaction sequence 1:
1. beta-D-Glucose 6-phosphate <=> D-Glucono-1,5-lactone 6-phosphate. beta-D-Glucose 6-phosphate + NADP+ <=> D-Glucono-1,5-lactone 6-phosphate + NADPH + H+ (R02736, EC 1.1.1.363, 1.1.1.49). Catalysed by glucose-6-phosphate 1-dehydrogenase: zwf_1 (GCM10025867_32040), zwf_2 (GCM10025867_40860). Alternatively: beta-D-Glucose 6-phosphate + NAD+ <=> D-Glucono-1,5-lactone 6-phosphate + NADH + H+ (R10907, EC 1.1.1.363). Catalysed by glucose-6-phosphate 1-dehydrogenase: zwf_1, zwf_2.
2. D-Glucono-1,5-lactone 6-phosphate <=> 6-Phospho-D-gluconate. D-Glucono-1,5-lactone 6-phosphate + H2O <=> 6-Phospho-D-gluconate (R02035, EC 3.1.1.31). Catalysed by 6-phosphogluconolactonase: pgl (GCM10025867_28500); 6-phosphogluconolactonase: GCM10025867_03570.
3. 6-Phospho-D-gluconate <=> D-Ribulose 5-phosphate. 6-Phospho-D-gluconate + NADP+ <=> D-Ribulose 5-phosphate + CO2 + NADPH + H+ (R01528, EC 1.1.1.44). Catalysed by 6-phosphogluconate dehydrogenase: gnD (GCM10025867_09290), gnd (GCM10025867_18630). Alternatively: 6-Phospho-D-gluconate + NAD+ <=> D-Ribulose 5-phosphate + CO2 + NADH + H+ (R10221, EC 1.1.1.343). Catalysed by 6-phosphogluconate dehydrogenase: gnD, gnd.
4. D-Ribulose 5-phosphate <=> D-Xylulose 5-phosphate (R01529, EC 5.1.3.1). Catalysed by ribulose-phosphate 3-epimerase: rpe (GCM10025867_28950).
5. From the product of step 3: D-Ribulose 5-phosphate <=> D-Ribose 5-phosphate. D-Ribose 5-phosphate <=> D-Ribulose 5-phosphate (R01056, EC 5.3.1.6). Catalysed by ribose 5-phosphate isomerase B: GCM10025867_22170, derI1 (GCM10025867_24930).
6. D-Ribose 5-phosphate + D-Xylulose 5-phosphate <=> Sedoheptulose 7-phosphate + D-Glyceraldehyde 3-phosphate. Sedoheptulose 7-phosphate + D-Glyceraldehyde 3-phosphate <=> D-Ribose 5-phosphate + D-Xylulose 5-phosphate (R01641, EC 2.2.1.1). Catalysed by transketolase: GCM10025867_28440.
7. Sedoheptulose 7-phosphate + D-Glyceraldehyde 3-phosphate <=> D-Erythrose 4-phosphate + D-Fructose 6-phosphate (R08575, EC 2.2.1.2). Catalysed by transaldolase: GCM10025867_19230, tal (GCM10025867_28450).
8. D-Erythrose 4-phosphate + D-Xylulose 5-phosphate <=> D-Fructose 6-phosphate + D-Glyceraldehyde 3-phosphate. D-Fructose 6-phosphate + D-Glyceraldehyde 3-phosphate <=> D-Erythrose 4-phosphate + D-Xylulose 5-phosphate (R01067, EC 2.2.1.1). Catalysed by transketolase: GCM10025867_28440.
9. D-Fructose 6-phosphate <=> alpha-D-Glucose 6-phosphate. alpha-D-Glucose 6-phosphate <=> D-Fructose 6-phosphate (R13199, EC 5.3.1.9). Catalysed by glucose-6-phosphate isomerase: pgi_1 (GCM10025867_00220), pgi_2 (GCM10025867_28460), pgi_3 (GCM10025867_44950).
10. alpha-D-Glucose 6-phosphate <=> beta-D-Glucose 6-phosphate (R02739, EC 5.3.1.9). Catalysed by glucose-6-phosphate isomerase: pgi_1, pgi_2, pgi_3.

Reaction sequence 2:
1. Acetyl-CoA <=> Acetyl phosphate. Acetyl-CoA + Orthophosphate <=> CoA + Acetyl phosphate (R00230, EC 2.3.1.8). Catalysed by phosphate acetyltransferase: GCM10025867_39120.
2. Acetyl phosphate <=> Acetate. ATP + Acetate <=> ADP + Acetyl phosphate (R00315, EC 2.7.2.1). Catalysed by acetate kinase: ackA (GCM10025867_39110).

Reaction sequence 3 (genes listed for only part of it):
1. CO2 + D-Ribulose 1,5-bisphosphate <=> 3-Phospho-D-glycerate. Reaction R00024. No gene is listed for this step.
2. 3-Phospho-D-glycerate <=> 3-Phospho-D-glyceroyl phosphate. ATP + 3-Phospho-D-glycerate <=> ADP + 3-Phospho-D-glyceroyl phosphate (R01512, EC 2.7.2.3). Catalysed by phosphoglycerate kinase: pgk (GCM10025867_28540).
3. 3-Phospho-D-glyceroyl phosphate <=> D-Glyceraldehyde 3-phosphate. D-Glyceraldehyde 3-phosphate + Orthophosphate + NAD+ <=> 3-Phospho-D-glyceroyl phosphate + NADH + H+ (R01061, EC 1.2.1.12). Catalysed by glyceraldehyde 3-phosphate dehydrogenase (phosphorylating): GCM10025867_00780, GCM10025867_26090, GCM10025867_28560.
4. D-Glyceraldehyde 3-phosphate <=> Glycerone phosphate (R01015, EC 5.3.1.1). Catalysed by triosephosphate isomerase (TIM): GCM10025867_24920, tpiA (GCM10025867_28530).
5. D-Glyceraldehyde 3-phosphate + Glycerone phosphate <=> D-Fructose 1,6-bisphosphate. D-Fructose 1,6-bisphosphate <=> Glycerone phosphate + D-Glyceraldehyde 3-phosphate (R01068, EC 4.1.2.13). Catalysed by fructose-bisphosphate aldolase, class II: GCM10025867_19070, fbaA (GCM10025867_20210).
6. D-Fructose 1,6-bisphosphate <=> D-Fructose 6-phosphate. D-Fructose 1,6-bisphosphate + H2O <=> D-Fructose 6-phosphate + Orthophosphate (R00762, EC 3.1.3.11). Catalysed by fructose-1,6-bisphosphatase II: GCM10025867_19080.
7. D-Fructose 6-phosphate + D-Glyceraldehyde 3-phosphate <=> D-Erythrose 4-phosphate + D-Xylulose 5-phosphate. Reaction R01067 (GCM10025867_28440), as in step 8 of reaction sequence 1.
8. D-Erythrose 4-phosphate + Glycerone phosphate <=> Sedoheptulose 1,7-bisphosphate. Sedoheptulose 1,7-bisphosphate <=> Glycerone phosphate + D-Erythrose 4-phosphate (R01829, EC 4.1.2.13). Catalysed by fructose-bisphosphate aldolase, class II: GCM10025867_19070, fbaA.
9. From the product of step 7: D-Erythrose 4-phosphate + D-Fructose 6-phosphate <=> Sedoheptulose 7-phosphate + D-Glyceraldehyde 3-phosphate. Reaction R08575 (GCM10025867_19230, tal), as in step 7 of reaction sequence 1.
10. From the product of step 8: Sedoheptulose 1,7-bisphosphate <=> Sedoheptulose 7-phosphate. Reaction R01845. No gene is listed for this step.
11. Sedoheptulose 7-phosphate + D-Glyceraldehyde 3-phosphate <=> D-Ribose 5-phosphate + D-Xylulose 5-phosphate. Reaction R01641 (GCM10025867_28440), as in step 6 of reaction sequence 1.
12. D-Ribose 5-phosphate <=> D-Ribulose 5-phosphate. Reaction R01056 (GCM10025867_22170, derI1), as in step 5 of reaction sequence 1.
13. From the product of step 11: D-Xylulose 5-phosphate <=> D-Ribulose 5-phosphate. Reaction R01529 (rpe), as in step 4 of reaction sequence 1.
14. D-Ribulose 5-phosphate <=> D-Ribulose 1,5-bisphosphate. Reaction R01523. No gene is listed for this step.

Reaction sequence 4 (genes listed for only part of it):
1. 5-Amino-6-(1-D-ribitylamino)uracil <=> 5-Amino-5-(4-hydroxybenzyl)-6-(D-ribitylimino)-5,6-dihydrouracil. 5-Amino-6-(1-D-ribitylamino)uracil + L-Tyrosine + S-Adenosyl-L-methionine <=> 5-Amino-5-(4-hydroxybenzyl)-6-(D-ribitylimino)-5,6-dihydrouracil + Iminoglycine + L-Methionine + 5'-Deoxyadenosine (R12161, EC 2.5.1.147). Catalysed by FO synthase: fbiC (GCM10025867_09910).
2. 5-Amino-5-(4-hydroxybenzyl)-6-(D-ribitylimino)-5,6-dihydrouracil <=> 7,8-Didemethyl-8-hydroxy-5-deazariboflavin. 5-Amino-5-(4-hydroxybenzyl)-6-(D-ribitylimino)-5,6-dihydrouracil + S-Adenosyl-L-methionine <=> 7,8-Didemethyl-8-hydroxy-5-deazariboflavin + Ammonia + L-Methionine + 5'-Deoxyadenosine (R12162, EC 4.3.1.32). Catalysed by FO synthase: fbiC.
3. New starting compound: (2S)-2-Phospholactate <=> (2S)-Lactyl-2-diphospho-5'-guanosine. (2S)-2-Phospholactate + GTP <=> (2S)-Lactyl-2-diphospho-5'-guanosine + Diphosphate (R09397, EC 2.7.7.68). Catalysed by 2-phospho-L-lactate/phosphoenolpyruvate guanylyltransferase: cofC (GCM10025867_09940).
4. (2S)-Lactyl-2-diphospho-5'-guanosine + 7,8-Didemethyl-8-hydroxy-5-deazariboflavin <=> Coenzyme F420-0. 7,8-Didemethyl-8-hydroxy-5-deazariboflavin + (2S)-Lactyl-2-diphospho-5'-guanosine <=> Coenzyme F420-0 + GMP (R09398, EC 2.7.8.28). Catalysed by LPPG:FO 2-phospho-L-lactate transferase: cofD (GCM10025867_09900).
5. Coenzyme F420-0 <=> Coenzyme F420-1. Reaction R09399. No gene is listed for this step.
6. Coenzyme F420-1 <=> Coenzyme F420. Reaction R09400. No gene is listed for this step.

Reaction sequence 5 (genes listed for only part of it):
1. D-Gluconic acid <=> 2-Dehydro-3-deoxy-D-gluconate. Reaction R01538. No gene is listed for this step.
2. 2-Dehydro-3-deoxy-D-gluconate <=> 2-Dehydro-3-deoxy-6-phospho-D-gluconate. ATP + 2-Dehydro-3-deoxy-D-gluconate <=> ADP + 2-Dehydro-3-deoxy-6-phospho-D-gluconate (R01541, EC 2.7.1.45). Catalysed by 2-dehydro-3-deoxygluconokinase: kdgK (GCM10025867_44360).
3. 2-Dehydro-3-deoxy-6-phospho-D-gluconate <=> D-Glyceraldehyde 3-phosphate + Pyruvate (R05605, EC 4.1.2.14). Catalysed by 2-dehydro-3-deoxyphosphogluconate aldolase / (4S)-4-hydroxy-2-oxoglutarate aldolase: eda (GCM10025867_44370).
4. D-Glyceraldehyde 3-phosphate <=> 3-Phospho-D-glyceroyl phosphate. Reaction R01061 (GCM10025867_00780, GCM10025867_26090, GCM10025867_28560), as in step 3 of reaction sequence 3.
5. 3-Phospho-D-glyceroyl phosphate <=> 3-Phospho-D-glycerate. Reaction R01512 (pgk), as in step 2 of reaction sequence 3.

Further reactions:
  Acetyl-CoA <=> Malonyl-CoA. ATP + Acetyl-CoA + HCO3- <=> ADP + Orthophosphate + Malonyl-CoA (R00742, EC 6.4.1.2). Catalysed by acetyl-CoA/propionyl-CoA/long-chain acyl-CoA carboxylase, biotin carboxylase, biotin carboxyl carrier protein: GCM10025867_38210.
  Propenoyl-CoA <=> Propanoyl-CoA. Propanoyl-CoA + NADP+ <=> Propenoyl-CoA + NADPH + H+ (R00919, EC 1.3.1.-). Catalysed by acrylyl-CoA reductase (NADPH): GCM10025867_10390.
  Propanoyl-CoA <=> (S)-Methylmalonyl-CoA. ATP + Propanoyl-CoA + HCO3- <=> ADP + Orthophosphate + (S)-Methylmalonyl-CoA (R01859, EC 6.4.1.3). Catalysed by acetyl-CoA/propionyl-CoA/long-chain acyl-CoA carboxylase, biotin carboxylase, biotin carboxyl carrier protein: GCM10025867_38210; propionyl-CoA/long-chain acyl-CoA carboxylase carboxyl transferase subunit: GCM10025867_38140.
  (S)-Methylmalonyl-CoA <=> (R)-Methylmalonyl-CoA. (R)-Methylmalonyl-CoA <=> (S)-Methylmalonyl-CoA (R02765, EC 5.1.99.1). Catalysed by methylmalonyl-CoA/ethylmalonyl-CoA epimerase: GCM10025867_07180.
  Succinate <=> Fumarate. Quinone + Succinate <=> Hydroquinone + Fumarate (R02164, EC 1.3.5.1). Catalysed by succinate dehydrogenase flavoprotein subunit: GCM10025867_38430; succinate dehydrogenase iron-sulfur subunit: GCM10025867_38440; succinate dehydrogenase cytochrome b subunit: GCM10025867_38410; succinate dehydrogenase membrane anchor subunit: GCM10025867_38420.
  Fumarate <=> (S)-Malate. (S)-Malate <=> Fumarate + H2O (R01082, EC 4.2.1.2). Catalysed by fumarate hydratase, class II: fumC (GCM10025867_18990).
  Acetoacetyl-CoA <=> Acetyl-CoA. 2 Acetyl-CoA <=> CoA + Acetoacetyl-CoA (R00238, EC 2.3.1.16). Catalysed by acetyl-CoA acyltransferase: GCM10025867_30220.
  Catechol <=> 2-Hydroxymuconate semialdehyde. Catechol + Oxygen <=> 2-Hydroxymuconate semialdehyde (R00816, EC 1.13.11.2). Catalysed by catechol 2,3-dioxygenase: GCM10025867_43900.
  4-Methylcatechol <=> 2-Hydroxy-5-methyl-cis,cis-muconic semialdehyde. 4-Methylcatechol + Oxygen <=> 2-Hydroxy-5-methyl-cis,cis-muconic semialdehyde (R05295, EC 1.13.11.2). Catalysed by catechol 2,3-dioxygenase: GCM10025867_43900.
  Phosphoenolpyruvate <=> Oxaloacetate. Orthophosphate + Oxaloacetate <=> H2O + Phosphoenolpyruvate + CO2 (R00345, EC 4.1.1.31). Catalysed by phosphoenolpyruvate carboxylase: GCM10025867_44610.
  Pyruvate <=> Oxaloacetate. ATP + Pyruvate + HCO3- <=> ADP + Orthophosphate + Oxaloacetate (R00344, EC 6.4.1.1). Catalysed by pyruvate carboxylase: GCM10025867_26580.
  Succinate <=> Succinyl-CoA. ATP + Succinate + CoA <=> ADP + Orthophosphate + Succinyl-CoA (R00405, EC 6.2.1.5). Catalysed by succinyl-CoA synthetase beta subunit: GCM10025867_13940.
  2-Oxoglutarate <=> Isocitrate. Isocitrate + NADP+ <=> 2-Oxoglutarate + CO2 + NADPH + H+ (R00267, EC 1.1.1.42). Catalysed by isocitrate dehydrogenase: GCM10025867_14140.
  Isocitrate <=> cis-Aconitate. Isocitrate <=> cis-Aconitate + H2O (R01900, EC 4.2.1.3). Catalysed by aconitate hydratase: GCM10025867_30270.
  cis-Aconitate <=> Citrate. Citrate <=> cis-Aconitate + H2O (R01325, EC 4.2.1.3). Catalysed by aconitate hydratase: GCM10025867_30270.
  (2S)-Ethylmalonyl-CoA <=> (2R)-Ethylmalonyl-CoA (R09979, EC 5.1.99.1). Catalysed by methylmalonyl-CoA/ethylmalonyl-CoA epimerase: GCM10025867_07180.
  Oxaloacetate + Acetyl-CoA <=> Citrate. Citrate + CoA <=> Acetyl-CoA + H2O + Oxaloacetate (R00351, EC 2.3.3.1). Catalysed by citrate synthase: gltA (GCM10025867_20680), GCM10025867_35360.
  Isocitrate <=> Oxalosuccinate. Isocitrate + NADP+ <=> Oxalosuccinate + NADPH + H+ (R01899, EC 1.1.1.42). Catalysed by isocitrate dehydrogenase: GCM10025867_14140.
  Oxalosuccinate <=> 2-Oxoglutarate. Oxalosuccinate <=> 2-Oxoglutarate + CO2 (R00268, EC 1.1.1.42). Catalysed by isocitrate dehydrogenase: GCM10025867_14140.
  2-Oxoglutarate <=> L-Glutamate. L-Glutamate + NADP+ + H2O <=> 2-Oxoglutarate + Ammonia + NADPH + H+ (R00248, EC 1.4.1.13). Catalysed by glutamate synthase (NADPH) large chain: GCM10025867_28800; glutamate synthase (NADPH) small chain: gltD (GCM10025867_28790).
  5-Aminopentanoate <=> 5-Oxopentanoate. 5-Aminopentanoate + 2-Oxoglutarate <=> 5-Oxopentanoate + L-Glutamate (R02274, EC 2.6.1.48). Catalysed by 4-aminobutyrate aminotransferase / (S)-3-amino-2-methylpropionate transaminase / 5-aminovalerate transaminase: gabT (GCM10025867_43790).
  5-Oxopentanoate <=> Glutarate. 5-Oxopentanoate + NAD+ + H2O <=> Glutarate + NADH + H+ (R02401, EC 1.2.1.20). Catalysed by succinate-semialdehyde dehydrogenase / glutarate-semialdehyde dehydrogenase: GCM10025867_43800.
  Glutaryl-CoA <=> Crotonoyl-CoA. Glutaryl-CoA + Electron-transferring flavoprotein <=> Crotonoyl-CoA + Reduced electron-transferring flavoprotein + CO2 (R02488, EC 1.3.8.6). Catalysed by glutaryl-CoA dehydrogenase: gcdH (GCM10025867_25860).
  Glycine <=> L-Serine. 5,10-Methylenetetrahydrofolate + Glycine + H2O <=> Tetrahydrofolate + L-Serine (R00945, EC 2.1.2.1). Catalysed by glycine hydroxymethyltransferase: glyA (GCM10025867_14530).
  D-Glycerate <=> 2-Phospho-D-glycerate. D-Glycerate + ATP <=> 2-Phospho-D-glycerate + ADP (R08572, EC 2.7.1.165). Catalysed by glycerate 2-kinase: GCM10025867_11560.
  2-Phospho-D-glycerate <=> Phosphoenolpyruvate. 2-Phospho-D-glycerate <=> Phosphoenolpyruvate + H2O (R00658, EC 4.2.1.11). Catalysed by enolase 1/2/3: eno1 (GCM10025867_18710).
  trans-Cinnamate <=> cis-3-(3-Carboxyethenyl)-3,5-cyclohexadiene-1,2-diol. trans-Cinnamate + Oxygen + NADH + H+ <=> cis-3-(3-Carboxyethenyl)-3,5-cyclohexadiene-1,2-diol + NAD+ (R06783, EC 1.14.12.19). Catalysed by 3-phenylpropionate/trans-cinnamate dioxygenase ferredoxin component: GCM10025867_28380.
  4-Methylbenzyl alcohol <=> p-Tolualdehyde. 4-Methylbenzyl alcohol + NAD+ <=> p-Tolualdehyde + NADH + H+ (R05282, EC 1.1.1.90). Catalysed by aryl-alcohol dehydrogenase: GCM10025867_10920.
  2-Methylbenzyl alcohol <=> 2-Methylbenzaldehyde. 2-Methylbenzyl alcohol + NAD+ <=> 2-Methylbenzaldehyde + NADH + H+ (R05348, EC 1.1.1.90). Catalysed by aryl-alcohol dehydrogenase: GCM10025867_10920.
  3-Methylbenzyl alcohol <=> 3-Methylbenzaldehyde. 3-Methylbenzyl alcohol + NAD+ <=> 3-Methylbenzaldehyde + NADH + H+ (R05347, EC 1.1.1.90). Catalysed by aryl-alcohol dehydrogenase: GCM10025867_10920.
  2-(1,2-Epoxy-1,2-dihydrophenyl)acetyl-CoA <=> 2-Oxepin-2(3H)-ylideneacetyl-CoA (R09837, EC 5.3.3.18). Catalysed by 2-(1,2-epoxy-1,2-dihydrophenyl)acetyl-CoA isomerase: GCM10025867_01020.
  3-Oxo-5,6-dehydrosuberyl-CoA <=> 5-Carboxy-2-pentenoyl-CoA. 3-Oxo-5,6-dehydrosuberyl-CoA + CoA <=> 5-Carboxy-2-pentenoyl-CoA + Acetyl-CoA (R09839, EC 2.3.1.223). Catalysed by 2-(1,2-epoxy-1,2-dihydrophenyl)acetyl-CoA isomerase: GCM10025867_01020.
  (3S)-3-Hydroxyadipyl-CoA <=> 3-Oxoadipyl-CoA. (3S)-3-Hydroxyadipyl-CoA + NAD+ <=> 3-Oxoadipyl-CoA + NADH + H+ (R06941, EC 1.1.1.157). Catalysed by 3-hydroxybutyryl-CoA dehydrogenase: GCM10025867_24900.
  3-Oxoadipyl-CoA <=> Succinyl-CoA. Succinyl-CoA + Acetyl-CoA <=> CoA + 3-Oxoadipyl-CoA (R00829, EC 2.3.1.16). Catalysed by acetyl-CoA acyltransferase: GCM10025867_30220.
  10-Formyltetrahydrofolate <=> 5,10-Methenyltetrahydrofolate. 5,10-Methenyltetrahydrofolate + H2O <=> 10-Formyltetrahydrofolate + H+ (R01655, EC 3.5.4.9). Catalysed by methylenetetrahydrofolate dehydrogenase (NADP+) / methenyltetrahydrofolate cyclohydrolase: folD (GCM10025867_14540).
  5,10-Methenyltetrahydrofolate <=> 5,10-Methylenetetrahydrofolate. 5,10-Methylenetetrahydrofolate + NADP+ <=> 5,10-Methenyltetrahydrofolate + NADPH (R01220, EC 1.5.1.5). Catalysed by methylenetetrahydrofolate dehydrogenase (NADP+) / methenyltetrahydrofolate cyclohydrolase: folD.
  5,10-Methylenetetrahydrofolate <=> 5-Methyltetrahydrofolate. 5-Methyltetrahydrofolate + NAD+ <=> 5,10-Methylenetetrahydrofolate + NADH + H+ (R07168, EC 1.5.1.54). Catalysed by methylenetetrahydrofolate reductase (NADH): GCM10025867_16610, metF (GCM10025867_24130).
  D-Galactonate <=> 2-Dehydro-3-deoxy-D-galactonate. D-Galactonate <=> 2-Dehydro-3-deoxy-D-galactonate + H2O (R03033, EC 4.2.1.6). Catalysed by galactonate dehydratase: dgoA (GCM10025867_16350).
  L-Aspartate <=> 4-Phospho-L-aspartate. ATP + L-Aspartate <=> ADP + 4-Phospho-L-aspartate (R00480, EC 2.7.2.4). Catalysed by aspartate kinase: GCM10025867_38970.
  4-Phospho-L-aspartate <=> L-Aspartate 4-semialdehyde. L-Aspartate 4-semialdehyde + Orthophosphate + NADP+ <=> 4-Phospho-L-aspartate + NADPH + H+ (R02291, EC 1.2.1.11). Catalysed by aspartate-semialdehyde dehydrogenase: asd (GCM10025867_38950).
  Cyclohexane-1-carboxylate <=> Cyclohexane-1-carbonyl-CoA. Cyclohexane-1-carboxylate + CoA + ATP <=> Cyclohexane-1-carbonyl-CoA + AMP + Diphosphate (R05620, EC 6.2.1.-). Catalysed by cyclohexanecarboxylate-CoA ligase: GCM10025867_25960.
  Ascorbate <=> L-Ascorbate 6-phosphate. Protein N(pi)-phospho-L-histidine + Ascorbate <=> Protein histidine + L-Ascorbate 6-phosphate (R07671, EC 2.7.1.194). Catalysed by ascorbate PTS system EIIA or EIIAB component: GCM10025867_38280; ascorbate PTS system EIIB component: GCM10025867_38270.
  L-Ribulose 5-phosphate <=> D-Xylulose 5-phosphate (R05850, EC 5.1.3.4). Catalysed by L-ribulose-5-phosphate 4-epimerase: GCM10025867_41680.
  D-Galacturonate <=> D-Tagaturonate (R01983, EC 5.3.1.12). Catalysed by glucuronate isomerase: GCM10025867_26360.
  3-Oxopropanoate <=> Acetyl-CoA. 3-Oxopropanoate + CoA + NAD+ <=> Acetyl-CoA + CO2 + NADH + H+ (R00705, EC 1.2.1.18, 1.2.1.27). Catalysed by malonate-semialdehyde dehydrogenase (acetylating) / methylmalonate-semialdehyde dehydrogenase: GCM10025867_19140.
  3-Oxopropanoate <=> Acetyl-CoA. 3-Oxopropanoate + CoA + NADP+ <=> Acetyl-CoA + CO2 + NADPH + H+ (R00706, EC 1.2.1.18). Catalysed by malonate-semialdehyde dehydrogenase (acetylating) / methylmalonate-semialdehyde dehydrogenase: GCM10025867_19140.
  D-Fructose 6-phosphate <=> D-Fructose 1,6-bisphosphate. ATP + D-Fructose 6-phosphate <=> ADP + D-Fructose 1,6-bisphosphate (R00756, EC 2.7.1.11). Catalysed by ATP-dependent phosphofructokinase / diphosphate-dependent phosphofructokinase: pfkA (GCM10025867_10400).
  3'-Phosphoadenylyl sulfate <=> Sulfite. Thioredoxin + 3'-Phosphoadenylyl sulfate <=> Thioredoxin disulfide + Sulfite + Adenosine 3',5'-bisphosphate (R02021, EC 1.8.4.8). Catalysed by phosphoadenosine phosphosulfate reductase: GCM10025867_47020.
  Benzyl alcohol <=> Benzaldehyde. Benzyl alcohol + NAD+ <=> Benzaldehyde + NADH + H+ (R01763, EC 1.1.1.90). Catalysed by aryl-alcohol dehydrogenase: GCM10025867_10920.
  2-Methylcitrate <=> (Z)-But-2-ene-1,2,3-tricarboxylate. 2-Methylcitrate <=> (Z)-But-2-ene-1,2,3-tricarboxylate + H2O (R04424, EC 4.2.1.79). Catalysed by 2-methylcitrate dehydratase: GCM10025867_35390.
  (S)-Malate <=> Oxaloacetate. (S)-Malate + Quinone <=> Oxaloacetate + Hydroquinone (R00361, EC 1.1.5.4). Catalysed by malate dehydrogenase (quinone): mqo1 (GCM10025867_38940).
  Acetaldehyde <=> Acetate. Acetaldehyde + NAD+ + H2O <=> Acetate + NADH + H+ (R00710, EC 1.2.1.3). Catalysed by aldehyde dehydrogenase (NAD+): GCM10025867_44580.
  Acetaldehyde <=> Acetate. Acetaldehyde + NADP+ + H2O <=> Acetate + NADPH + H+ (R00711, EC 1.2.1.-). Catalysed by aldehyde dehydrogenase: GCM10025867_32210.
  Glycolate <=> Glyoxylate. Glycolate + Oxygen <=> Glyoxylate + Hydrogen peroxide (R00475, EC 1.1.3.15). Catalysed by glycolate dehydrogenase FAD-linked subunit: GCM10025867_19820.
  Glycolate <=> Glyoxylate. Glycolate + Acceptor <=> Glyoxylate + Reduced acceptor (R00476, EC 1.1.99.14). Catalysed by glycolate dehydrogenase FAD-linked subunit: GCM10025867_19820.
  Pyruvate <=> Phosphoenolpyruvate. ATP + Pyruvate <=> ADP + Phosphoenolpyruvate (R00200, EC 2.7.1.40). Catalysed by pyruvate kinase: GCM10025867_28780.
  Phosphoenolpyruvate <=> Enolpyruvoyl-2-diphospho-5'-guanosine. Phosphoenolpyruvate + GTP <=> Enolpyruvoyl-2-diphospho-5'-guanosine + Diphosphate (R12646, EC 2.7.7.105). Catalysed by 2-phospho-L-lactate/phosphoenolpyruvate guanylyltransferase: cofC.
  Enolpyruvoyl-2-diphospho-5'-guanosine + 7,8-Didemethyl-8-hydroxy-5-deazariboflavin <=> Dehydro coenzyme F420-0. Enolpyruvoyl-2-diphospho-5'-guanosine + 7,8-Didemethyl-8-hydroxy-5-deazariboflavin <=> GMP + Dehydro coenzyme F420-0 (R12648, EC 2.7.8.28). Catalysed by LPPG:FO 2-phospho-L-lactate transferase: cofD.
  Pyruvate <=> Acetyl-CoA. Pyruvate + CoA + NAD+ <=> Acetyl-CoA + CO2 + NADH + H+ (R00209, EC 1.2.1.104). Catalysed by pyruvate dehydrogenase E1 component: GCM10025867_30850; dihydrolipoyl dehydrogenase: pdhD (GCM10025867_30470); pyruvate dehydrogenase E2 component (dihydrolipoyllysine-residue acetyltransferase): GCM10025867_30480.
  Pyruvate + Succinate semialdehyde <=> 2,4-Dihydroxyhept-2-enedioate. Succinate semialdehyde + Pyruvate <=> 2,4-Dihydroxyhept-2-enedioate (R01647, EC 4.1.2.52). Catalysed by 4-hydroxy-2-oxoheptanedioate aldolase: GCM10025867_01430, GCM10025867_15750, GCM10025867_42580.
  Succinate semialdehyde <=> Succinate. Succinate semialdehyde + NAD+ + H2O <=> Succinate + NADH + H+ (R00713, EC 1.2.1.16). Catalysed by succinate-semialdehyde dehydrogenase / glutarate-semialdehyde dehydrogenase: GCM10025867_43800.
  Succinate semialdehyde <=> Succinate. Succinate semialdehyde + NADP+ + H2O <=> Succinate + NADPH + H+ (R00714, EC 1.2.1.16, 1.2.1.79). Catalysed by succinate-semialdehyde dehydrogenase / glutarate-semialdehyde dehydrogenase: GCM10025867_43800.
  (S)-3-Hydroxybutanoyl-CoA <=> Acetoacetyl-CoA. (S)-3-Hydroxybutanoyl-CoA + NADP+ <=> Acetoacetyl-CoA + NADPH + H+ (R01976, EC 1.1.1.157). Catalysed by 3-hydroxybutyryl-CoA dehydrogenase: GCM10025867_24900.
  Oxaloacetate <=> Phosphoenolpyruvate. GTP + Oxaloacetate <=> GDP + Phosphoenolpyruvate + CO2 (R00431, EC 4.1.1.32). Catalysed by phosphoenolpyruvate carboxykinase (GTP): pckG (GCM10025867_00790).
  Oxaloacetate <=> Phosphoenolpyruvate. ITP + Oxaloacetate <=> IDP + Phosphoenolpyruvate + CO2 (R00726, EC 4.1.1.32). Catalysed by phosphoenolpyruvate carboxykinase (GTP): pckG.
  Adipate semialdehyde <=> Adipate. Adipate semialdehyde + NADP+ + H2O <=> Adipate + NADPH + H+ (R05099, EC 1.2.1.4). Catalysed by NADP-dependent aldehyde dehydrogenase: GCM10025867_00480, GCM10025867_45210.
  L-Glutamate <=> L-Glutamine. 2 L-Glutamate + NADP+ <=> L-Glutamine + 2-Oxoglutarate + NADPH + H+ (R00114, EC 1.4.1.13). Catalysed by glutamate synthase (NADPH) large chain: GCM10025867_28800; glutamate synthase (NADPH) small chain: gltD.
  2-Oxoglutarate <=> Succinyl-CoA. 2-Oxoglutarate + CoA + NAD+ <=> Succinyl-CoA + CO2 + NADH + H+ (R08549, EC 1.2.1.105). Catalysed by dihydrolipoyl dehydrogenase: pdhD; multifunctional 2-oxoglutarate metabolism enzyme: kgd (GCM10025867_33630).
  4-Aminobutanoate <=> Succinate semialdehyde. 4-Aminobutanoate + 2-Oxoglutarate <=> Succinate semialdehyde + L-Glutamate (R01648, EC 2.6.1.19). Catalysed by 4-aminobutyrate aminotransferase / (S)-3-amino-2-methylpropionate transaminase / 5-aminovalerate transaminase: gabT.
  L-Glutamate <=> L-Glutamyl-tRNA(Glu). tRNA(Glu) + L-Glutamate + ATP <=> L-Glutamyl-tRNA(Glu) + Diphosphate + AMP (R05578, EC 6.1.1.17). Catalysed by glutamyl-tRNA synthetase: gltX (GCM10025867_15290).
  L-Glutamyl-tRNA(Glu) <=> (S)-4-Amino-5-oxopentanoate. L-Glutamyl-tRNA(Glu) + NADPH + H+ <=> (S)-4-Amino-5-oxopentanoate + tRNA(Glu) + NADP+ (R04109, EC 1.2.1.70). Catalysed by glutamyl-tRNA reductase: hemA (GCM10025867_10200).
  (S)-4-Amino-5-oxopentanoate <=> 5-Aminolevulinate. 5-Aminolevulinate <=> (S)-4-Amino-5-oxopentanoate (R02272, EC 5.4.3.8). Catalysed by glutamate-1-semialdehyde 2,1-aminomutase: hemL (GCM10025867_10340).
  5-Aminolevulinate <=> Porphobilinogen. 2 5-Aminolevulinate <=> Porphobilinogen + 2 H2O (R00036, EC 4.2.1.24). Catalysed by porphobilinogen synthase: GCM10025867_10320.
  Porphobilinogen <=> Hydroxymethylbilane. 4 Porphobilinogen + H2O <=> Hydroxymethylbilane + 4 Ammonia (R00084, EC 2.5.1.61). Catalysed by hydroxymethylbilane synthase: hemC1 (GCM10025867_10300).
  Hydroxymethylbilane <=> Uroporphyrinogen III. Hydroxymethylbilane <=> Uroporphyrinogen III + H2O (R03165, EC 4.2.1.75). Catalysed by uroporphyrinogen III methyltransferase / synthase: GCM10025867_10310.

Name of this pathway: Microbial metabolism in diverse environments - Frondihabitans sucicola
KEGG pathway fsb01120
Class: Pathway map
